Transport reactions in Homo sapiens (part 3 of 10)
Subsystem of MDAMB_231 (SysBioChalmers/EnzymeConstrained_humanModels), a genome-scale metabolic model of Homo sapiens. It holds 1830 reactions and 348 genes.

346. HMR_5800
   homoserine [extracellular] + Na+ [extracellular] + serine [cytosol] -> homoserine [cytosol] + Na+ [cytosol] + serine [extracellular]
   Genes: SLC7A6
   Evidence: PMID 14770309, 14770310

347. HMR_5645
   homoserine [cytosol] + Na+ [extracellular] + serine [extracellular] -> homoserine [extracellular] + Na+ [cytosol] + serine [cytosol]
   Genes: SLC7A6 or SLC7A5
   Evidence: PMID 14770309, 14770310

348. HMR_5801
   homoserine [extracellular] + methionine [cytosol] + Na+ [extracellular] -> homoserine [cytosol] + methionine [extracellular] + Na+ [cytosol]
   Genes: SLC7A6
   Evidence: PMID 14770309, 14770310

349. HMR_5660
   homoserine [cytosol] + methionine [extracellular] + Na+ [extracellular] -> homoserine [extracellular] + methionine [cytosol] + Na+ [cytosol]
   Genes: SLC7A6 or SLC7A5
   Evidence: PMID 14770309, 14770310

350. HMR_5802
   homoserine [extracellular] + Na+ [extracellular] + tryptophan [cytosol] -> homoserine [cytosol] + Na+ [cytosol] + tryptophan [extracellular]
   Genes: SLC7A6
   Evidence: PMID 14770309, 14770310

351. HMR_5675
   homoserine [cytosol] + Na+ [extracellular] + tryptophan [extracellular] -> homoserine [extracellular] + Na+ [cytosol] + tryptophan [cytosol]
   Genes: SLC7A6 or SLC7A5
   Evidence: PMID 14770309, 14770310

352. HMR_5803
   homoserine [extracellular] + Na+ [extracellular] + phenylalanine [cytosol] -> homoserine [cytosol] + Na+ [cytosol] + phenylalanine [extracellular]
   Genes: SLC7A6
   Evidence: PMID 14770309, 14770310

353. HMR_5690
   homoserine [cytosol] + Na+ [extracellular] + phenylalanine [extracellular] -> homoserine [extracellular] + Na+ [cytosol] + phenylalanine [cytosol]
   Genes: SLC7A6
   Evidence: PMID 14770309, 14770310

354. HMR_5804
   homoserine [extracellular] + Na+ [extracellular] + tyrosine [cytosol] -> homoserine [cytosol] + Na+ [cytosol] + tyrosine [extracellular]
   Genes: SLC7A6
   Evidence: PMID 14770309, 14770310

355. HMR_5705
   homoserine [cytosol] + Na+ [extracellular] + tyrosine [extracellular] -> homoserine [extracellular] + Na+ [cytosol] + tyrosine [cytosol]
   Genes: SLC7A6
   Evidence: PMID 14770309, 14770310

356. HMR_5806
   homoserine [extracellular] + leucine [cytosol] + Na+ [extracellular] -> homoserine [cytosol] + leucine [extracellular] + Na+ [cytosol]
   Genes: SLC7A6
   Evidence: PMID 14770309, 14770310

357. HMR_5735
   homoserine [cytosol] + leucine [extracellular] + Na+ [extracellular] -> homoserine [extracellular] + leucine [cytosol] + Na+ [cytosol]
   Genes: SLC7A6
   Evidence: PMID 14770309, 14770310

358. HMR_5807
   homoserine [extracellular] + Na+ [extracellular] + proline [cytosol] -> homoserine [cytosol] + Na+ [cytosol] + proline [extracellular]
   Genes: SLC7A6
   Evidence: PMID 14770309, 14770310

359. HMR_5750
   homoserine [cytosol] + Na+ [extracellular] + proline [extracellular] -> homoserine [extracellular] + Na+ [cytosol] + proline [cytosol]
   Genes: SLC7A6
   Evidence: PMID 14770309, 14770310

360. HMR_5809
   homoserine [extracellular] + Na+ [extracellular] + valine [cytosol] -> homoserine [cytosol] + Na+ [cytosol] + valine [extracellular]
   Genes: SLC7A6
   Evidence: PMID 14770309, 14770310

361. HMR_5780
   homoserine [cytosol] + Na+ [extracellular] + valine [extracellular] -> homoserine [extracellular] + Na+ [cytosol] + valine [cytosol]
   Genes: SLC7A6
   Evidence: PMID 14770309, 14770310

362. HMR_5810
   homoserine [extracellular] + Na+ [extracellular] + threonine [cytosol] -> homoserine [cytosol] + Na+ [cytosol] + threonine [extracellular]
   Genes: SLC7A6
   Evidence: PMID 14770309, 14770310

363. HMR_5795
   homoserine [cytosol] + Na+ [extracellular] + threonine [extracellular] -> homoserine [extracellular] + Na+ [cytosol] + threonine [cytosol]
   Genes: SLC7A6
   Evidence: PMID 14770309, 14770310

364. HMR_5811
   homoserine [extracellular] + isoleucine [cytosol] + Na+ [extracellular] -> homoserine [cytosol] + isoleucine [extracellular] + Na+ [cytosol]
   Genes: SLC7A6
   Evidence: PMID 14770309, 14770310

365. HMR_5902
   isoleucine [extracellular] + lysine [cytosol] + Na+ [extracellular] -> isoleucine [cytosol] + lysine [extracellular] + Na+ [cytosol]
   Genes: SLC7A6
   Evidence: PMID 14770309, 14770310

366. HMR_8917
   lysine [extracellular] + Na+ [extracellular] -> lysine [cytosol] + Na+ [cytosol]
   Genes: SLC22A5 or SLC6A14

367. HMR_5837
   glutamine [extracellular] + lysine [cytosol] + Na+ [extracellular] -> glutamine [cytosol] + lysine [extracellular] + Na+ [cytosol]
   Genes: SLC7A6
   Evidence: PMID 14770309, 14770310

368. HMR_9596
   chloride [extracellular] + lysine [extracellular] + 2 Na+ [extracellular] -> chloride [cytosol] + lysine [cytosol] + 2 Na+ [cytosol]
   Genes: SLC6A9 or SLC6A14

369. HMR_5842
   lysine [cytosol] + Na+ [extracellular] + serine [extracellular] -> lysine [extracellular] + Na+ [cytosol] + serine [cytosol]
   Genes: SLC7A6 or SLC7A7
   Evidence: PMID 14770309, 14770310

370. HMR_5501
   serine [cytosol] + tryptophan [extracellular] <-> serine [extracellular] + tryptophan [cytosol]
   Genes: SLC7A5
   Evidence: PMID 14770309, 14770310

371. HMR_5079
   serine [extracellular] -> serine [cytosol]
   Genes: SLC7A2 or SLC7A5 or SLC36A1 or SLC7A1 or SLC43A1 or SLC7A7 or SLC43A2
   Evidence: PMID 12930836, 16288981, 911815, 10049700, 10574970, 11389679, 11557028, 11564694, 12824232, 14574404

372. HMR_5502
   phenylalanine [cytosol] + serine [extracellular] <-> phenylalanine [extracellular] + serine [cytosol]
   Genes: SLC7A5
   Evidence: PMID 14770309, 14770310

373. HMR_5082
   phenylalanine [cytosol] <-> phenylalanine [extracellular]
   Genes: SLC7A2 or SLC7A5 or SLC36A1 or SLC7A1 or SLC43A1 or SLC7A7 or SLC43A2
   Evidence: PMID 12930836, 16288981, 911815, 10049700, 10574970, 11389679, 11557028, 11564694, 12824232, 14574404

374. HMR_5319
   Na+ [extracellular] + phenylalanine [extracellular] -> Na+ [cytosol] + phenylalanine [cytosol]
   Genes: SLC7A2 or SLC38A1 or SLC38A2 or SLC38A4 or SLC7A1 or SLC6A14

375. HMR_5523
   phenylalanine [cytosol] + tryptophan [extracellular] <-> phenylalanine [extracellular] + tryptophan [cytosol]
   Genes: SLC7A5
   Evidence: PMID 14770309, 14770310

376. HMR_5533
   phenylalanine [cytosol] + tyrosine [extracellular] <-> phenylalanine [extracellular] + tyrosine [cytosol]
   Genes: SLC7A5 or ABCA1
   Evidence: PMID 14770309, 14770310

377. HMR_5536
   phenylalanine [cytosol] + proline [extracellular] <-> phenylalanine [extracellular] + proline [cytosol]
   Genes: SLC7A5 or ABCA1
   Evidence: PMID 14770309, 14770310

378. HMR_5538
   phenylalanine [cytosol] + valine [extracellular] <-> phenylalanine [extracellular] + valine [cytosol]
   Genes: SLC7A5 or ABCA1
   Evidence: PMID 14770309, 14770310

379. HMR_5539
   phenylalanine [cytosol] + threonine [extracellular] <-> phenylalanine [extracellular] + threonine [cytosol]
   Genes: SLC7A5 or ABCA1
   Evidence: PMID 14770309, 14770310

380. HMR_5680
   Na+ [extracellular] + phenylalanine [extracellular] + serine [cytosol] -> Na+ [cytosol] + phenylalanine [cytosol] + serine [extracellular]
   Genes: SLC7A6
   Evidence: PMID 14770309, 14770310

381. HMR_5637
   Na+ [extracellular] + phenylalanine [cytosol] + serine [extracellular] -> Na+ [cytosol] + phenylalanine [extracellular] + serine [cytosol]
   Genes: SLC7A6 or SLC7A5
   Evidence: PMID 14770309, 14770310

382. HMR_5681
   methionine [cytosol] + Na+ [extracellular] + phenylalanine [extracellular] -> methionine [extracellular] + Na+ [cytosol] + phenylalanine [cytosol]
   Genes: SLC7A6
   Evidence: PMID 14770309, 14770310

383. HMR_5519
   methionine [cytosol] + valine [extracellular] <-> methionine [extracellular] + valine [cytosol]
   Genes: SLC7A5
   Evidence: PMID 14770309, 14770310

384. HMR_5520
   methionine [cytosol] + threonine [extracellular] <-> methionine [extracellular] + threonine [cytosol]
   Genes: SLC7A5
   Evidence: PMID 14770309, 14770310

385. HMR_5650
   methionine [extracellular] + Na+ [extracellular] + serine [cytosol] -> methionine [cytosol] + Na+ [cytosol] + serine [extracellular]
   Genes: SLC7A6 or SLC7A5
   Evidence: PMID 14770309, 14770310

386. HMR_5635
   methionine [cytosol] + Na+ [extracellular] + serine [extracellular] -> methionine [extracellular] + Na+ [cytosol] + serine [cytosol]
   Genes: SLC7A6 or SLC7A5
   Evidence: PMID 14770309, 14770310

387. HMR_5651
   methionine [extracellular] + Na+ [extracellular] + tryptophan [cytosol] -> methionine [cytosol] + Na+ [cytosol] + tryptophan [extracellular]
   Genes: SLC7A6 or SLC7A5
   Evidence: PMID 14770309, 14770310

388. HMR_5666
   methionine [cytosol] + Na+ [extracellular] + tryptophan [extracellular] -> methionine [extracellular] + Na+ [cytosol] + tryptophan [cytosol]
   Genes: SLC7A6 or SLC7A5
   Evidence: PMID 14770309, 14770310

389. HMR_5652
   methionine [extracellular] + Na+ [extracellular] + phenylalanine [cytosol] -> methionine [cytosol] + Na+ [cytosol] + phenylalanine [extracellular]
   Genes: SLC7A6 or SLC7A5
   Evidence: PMID 14770309, 14770310

390. HMR_5696
   methionine [cytosol] + Na+ [extracellular] + tyrosine [extracellular] -> methionine [extracellular] + Na+ [cytosol] + tyrosine [cytosol]
   Genes: SLC7A6
   Evidence: PMID 14770309, 14770310

391. HMR_5653
   methionine [extracellular] + Na+ [extracellular] + tyrosine [cytosol] -> methionine [cytosol] + Na+ [cytosol] + tyrosine [extracellular]
   Genes: SLC7A6 or SLC7A5
   Evidence: PMID 14770309, 14770310

392. HMR_5726
   leucine [extracellular] + methionine [cytosol] + Na+ [extracellular] -> leucine [cytosol] + methionine [extracellular] + Na+ [cytosol]
   Genes: SLC7A6
   Evidence: PMID 14770309, 14770310

393. HMR_5640
   leucine [cytosol] + Na+ [extracellular] + serine [extracellular] -> leucine [extracellular] + Na+ [cytosol] + serine [cytosol]
   Genes: SLC7A6 or SLC7A5
   Evidence: PMID 14770309, 14770310

394. HMR_5725
   leucine [extracellular] + Na+ [extracellular] + serine [cytosol] -> leucine [cytosol] + Na+ [cytosol] + serine [extracellular]
   Genes: SLC7A6
   Evidence: PMID 14770309, 14770310

395. HMR_5655
   leucine [cytosol] + methionine [extracellular] + Na+ [extracellular] -> leucine [extracellular] + methionine [cytosol] + Na+ [cytosol]
   Genes: SLC7A6 or SLC7A5
   Evidence: PMID 14770309, 14770310

396. HMR_5727
   leucine [extracellular] + Na+ [extracellular] + tryptophan [cytosol] -> leucine [cytosol] + Na+ [cytosol] + tryptophan [extracellular]
   Genes: SLC7A6
   Evidence: PMID 14770309, 14770310

397. HMR_5670
   leucine [cytosol] + Na+ [extracellular] + tryptophan [extracellular] -> leucine [extracellular] + Na+ [cytosol] + tryptophan [cytosol]
   Genes: SLC7A6 or SLC7A5
   Evidence: PMID 14770309, 14770310

398. HMR_5728
   leucine [extracellular] + Na+ [extracellular] + phenylalanine [cytosol] -> leucine [cytosol] + Na+ [cytosol] + phenylalanine [extracellular]
   Genes: SLC7A6
   Evidence: PMID 14770309, 14770310

399. HMR_5685
   leucine [cytosol] + Na+ [extracellular] + phenylalanine [extracellular] -> leucine [extracellular] + Na+ [cytosol] + phenylalanine [cytosol]
   Genes: SLC7A6
   Evidence: PMID 14770309, 14770310

400. HMR_5729
   leucine [extracellular] + Na+ [extracellular] + tyrosine [cytosol] -> leucine [cytosol] + Na+ [cytosol] + tyrosine [extracellular]
   Genes: SLC7A6
   Evidence: PMID 14770309, 14770310

401. HMR_5700
   leucine [cytosol] + Na+ [extracellular] + tyrosine [extracellular] -> leucine [extracellular] + Na+ [cytosol] + tyrosine [cytosol]
   Genes: SLC7A6
   Evidence: PMID 14770309, 14770310

402. HMR_5731
   leucine [extracellular] + Na+ [extracellular] + proline [cytosol] -> leucine [cytosol] + Na+ [cytosol] + proline [extracellular]
   Genes: SLC7A6
   Evidence: PMID 14770309, 14770310

403. HMR_5746
   leucine [cytosol] + Na+ [extracellular] + proline [extracellular] -> leucine [extracellular] + Na+ [cytosol] + proline [cytosol]
   Genes: SLC7A6
   Evidence: PMID 14770309, 14770310

404. HMR_5733
   leucine [extracellular] + Na+ [extracellular] + valine [cytosol] -> leucine [cytosol] + Na+ [cytosol] + valine [extracellular]
   Genes: SLC7A6
   Evidence: PMID 14770309, 14770310

405. HMR_5776
   leucine [cytosol] + Na+ [extracellular] + valine [extracellular] -> leucine [extracellular] + Na+ [cytosol] + valine [cytosol]
   Genes: SLC7A6
   Evidence: PMID 14770309, 14770310

406. HMR_5734
   leucine [extracellular] + Na+ [extracellular] + threonine [cytosol] -> leucine [cytosol] + Na+ [cytosol] + threonine [extracellular]
   Genes: SLC7A6
   Evidence: PMID 14770309, 14770310

407. HMR_5791
   leucine [cytosol] + Na+ [extracellular] + threonine [extracellular] -> leucine [extracellular] + Na+ [cytosol] + threonine [cytosol]
   Genes: SLC7A6
   Evidence: PMID 14770309, 14770310

408. HMR_5872
   leucine [extracellular] + lysine [cytosol] + Na+ [extracellular] -> leucine [cytosol] + lysine [extracellular] + Na+ [cytosol]
   Genes: SLC7A6
   Evidence: PMID 14770309, 14770310

409. Transport of 3, 4-Dihydroxy-L-Phenylalanine by Lat1 in Association with 4F2Hc, Across the Apical Surface of the Membranes
   L-dopa [extracellular] + leucine [cytosol] -> L-dopa [cytosol] + leucine [extracellular]
   Genes: SLC7A5 and SLC3A2
   Evidence: PMID 19035290, 12634921, 11901210

410. HMR_5873
   arginine [cytosol] + leucine [extracellular] + Na+ [extracellular] -> arginine [extracellular] + leucine [cytosol] + Na+ [cytosol]
   Genes: SLC7A6 or SLC7A7 or SLC3A2
   Evidence: PMID 14770309, 14770310

411. Hydrolysis of Leucylleucine, EC 3.4.13
   H2O + Leucylleucine <-> 2 leucine  (cytosol)
   Genes: LAP3
   Evidence: PMID 1908238, 1931152

412. Transport of L-Kynurenine, EC 5.1.3.1
   leucine [cytosol] + kynurenine [extracellular] <-> kynurenine [cytosol] + leucine [extracellular]
   Genes: SLC43A1

413. Transport of L-Kynurenine
   kynurenine [extracellular] <-> kynurenine [cytosol]
   Genes: SLC43A1 or SLC43A2

414. HMR_5874
   leucine [extracellular] + Na+ [extracellular] + ornithine [cytosol] -> leucine [cytosol] + Na+ [cytosol] + ornithine [extracellular]
   Genes: SLC7A6
   Evidence: PMID 14770309, 14770310

415. HMR_5875
   histidine [cytosol] + leucine [extracellular] + Na+ [extracellular] -> histidine [extracellular] + leucine [cytosol] + Na+ [cytosol]
   Genes: SLC7A6
   Evidence: PMID 14770309, 14770310

416. HMR_6384
   H+ [cytosol] + histidine [extracellular] + Na+ [extracellular] -> H+ [extracellular] + histidine [cytosol] + Na+ [cytosol]
   Genes: SLC38A5 or SLC38A2 or SLC6A14
   Evidence: PMID 12845534

417. HMR_5830
   glycine [extracellular] + histidine [cytosol] + Na+ [extracellular] -> glycine [cytosol] + histidine [extracellular] + Na+ [cytosol]
   Genes: SLC7A6
   Evidence: PMID 14770309, 14770310

418. HMR 9593
   chloride [extracellular] + histidine [extracellular] + 2 Na+ [extracellular] -> chloride [cytosol] + histidine [cytosol] + 2 Na+ [cytosol]
   Genes: SLC6A9 or SLC6A14

419. HMR_5835
   alanine [extracellular] + histidine [cytosol] + Na+ [extracellular] -> alanine [cytosol] + histidine [extracellular] + Na+ [cytosol]
   Genes: SLC7A6
   Evidence: PMID 14770309, 14770310

420. Transport of L-Histidine by Y+Lat1 Or Y+Lat2 Transporters
   arginine [cytosol] + histidine [extracellular] + Na+ [extracellular] -> arginine [extracellular] + histidine [cytosol] + Na+ [cytosol]
   Genes: (SLC7A6 and SLC3A2) or (SLC7A7 and SLC3A2)
   Evidence: PMID 11546643, 18195088

421. HMR_5840
   glutamine [extracellular] + histidine [cytosol] + Na+ [extracellular] -> glutamine [cytosol] + histidine [extracellular] + Na+ [cytosol]
   Genes: SLC7A6
   Evidence: PMID 14770309, 14770310

422. Transport of Histidine by Y+Lat1 Or Y+Lat2 with Symporter of H
   arginine [cytosol] + H+ [extracellular] + histidine [extracellular] -> arginine [extracellular] + H+ [cytosol] + histidine [cytosol]
   Genes: (SLC7A6 and SLC3A2) or (SLC7A7 and SLC3A2)
   Evidence: PMID 11546643, 18195088

423. HMR_5845
   histidine [cytosol] + Na+ [extracellular] + serine [extracellular] -> histidine [extracellular] + Na+ [cytosol] + serine [cytosol]
   Genes: SLC7A6
   Evidence: PMID 14770309, 14770310

424. HMR_5503
   serine [cytosol] + tyrosine [extracellular] <-> serine [extracellular] + tyrosine [cytosol]
   Genes: SLC7A5
   Evidence: PMID 14770309, 14770310

425. HMR_5508
   serine [cytosol] + valine [extracellular] <-> serine [extracellular] + valine [cytosol]
   Genes: SLC7A5
   Evidence: PMID 14770309, 14770310

426. HMR_5509
   serine [cytosol] + threonine [extracellular] <-> serine [extracellular] + threonine [cytosol]
   Genes: SLC7A5
   Evidence: PMID 14770309, 14770310

427. HMR_5636
   Na+ [extracellular] + serine [extracellular] + tryptophan [cytosol] -> Na+ [cytosol] + serine [cytosol] + tryptophan [extracellular]
   Genes: SLC7A6 or SLC7A5
   Evidence: PMID 14770309, 14770310

428. HMR_5665
   Na+ [extracellular] + serine [cytosol] + tryptophan [extracellular] -> Na+ [cytosol] + serine [extracellular] + tryptophan [cytosol]
   Genes: SLC7A6 or SLC7A5
   Evidence: PMID 14770309, 14770310

429. HMR_5638
   Na+ [extracellular] + serine [extracellular] + tyrosine [cytosol] -> Na+ [cytosol] + serine [cytosol] + tyrosine [extracellular]
   Genes: SLC7A6 or SLC7A5
   Evidence: PMID 14770309, 14770310

430. HMR_5695
   Na+ [extracellular] + serine [cytosol] + tyrosine [extracellular] -> Na+ [cytosol] + serine [extracellular] + tyrosine [cytosol]
   Genes: SLC7A6
   Evidence: PMID 14770309, 14770310

431. HMR_5641
   Na+ [extracellular] + proline [cytosol] + serine [extracellular] -> Na+ [cytosol] + proline [extracellular] + serine [cytosol]
   Genes: SLC7A6 or SLC7A5
   Evidence: PMID 14770309, 14770310

432. HMR_5527
   proline [cytosol] + tryptophan [extracellular] <-> proline [extracellular] + tryptophan [cytosol]
   Genes: SLC7A5 or ABCA1
   Evidence: PMID 14770309, 14770310

433. HMR_5544
   proline [cytosol] + tyrosine [extracellular] <-> proline [extracellular] + tyrosine [cytosol]
   Genes: SLC7A5
   Evidence: PMID 14770309, 14770310

434. HMR_5564
   proline [cytosol] + valine [extracellular] <-> proline [extracellular] + valine [cytosol]
   Genes: SLC7A5
   Evidence: PMID 14770309, 14770310

435. HMR_5565
   proline [cytosol] + threonine [extracellular] <-> proline [extracellular] + threonine [cytosol]
   Genes: SLC7A5
   Evidence: PMID 14770309, 14770310

436. HMR_5740
   Na+ [extracellular] + proline [extracellular] + serine [cytosol] -> Na+ [cytosol] + proline [cytosol] + serine [extracellular]
   Genes: SLC7A6
   Evidence: PMID 14770309, 14770310

437. HMR_5656
   methionine [extracellular] + Na+ [extracellular] + proline [cytosol] -> methionine [cytosol] + Na+ [cytosol] + proline [extracellular]
   Genes: SLC7A6 or SLC7A5
   Evidence: PMID 14770309, 14770310

438. HMR_5741
   methionine [cytosol] + Na+ [extracellular] + proline [extracellular] -> methionine [extracellular] + Na+ [cytosol] + proline [cytosol]
   Genes: SLC7A6
   Evidence: PMID 14770309, 14770310

439. HMR_5658
   methionine [extracellular] + Na+ [extracellular] + valine [cytosol] -> methionine [cytosol] + Na+ [cytosol] + valine [extracellular]
   Genes: SLC7A6 or SLC7A5
   Evidence: PMID 14770309, 14770310

440. HMR_5771
   methionine [cytosol] + Na+ [extracellular] + valine [extracellular] -> methionine [extracellular] + Na+ [cytosol] + valine [cytosol]
   Genes: SLC7A6
   Evidence: PMID 14770309, 14770310

441. HMR_5659
   methionine [extracellular] + Na+ [extracellular] + threonine [cytosol] -> methionine [cytosol] + Na+ [cytosol] + threonine [extracellular]
   Genes: SLC7A6 or SLC7A5
   Evidence: PMID 14770309, 14770310

442. HMR_5786
   methionine [cytosol] + Na+ [extracellular] + threonine [extracellular] -> methionine [extracellular] + Na+ [cytosol] + threonine [cytosol]
   Genes: SLC7A6
   Evidence: PMID 14770309, 14770310

443. HMR_5847
   lysine [cytosol] + methionine [extracellular] + Na+ [extracellular] -> lysine [extracellular] + methionine [cytosol] + Na+ [cytosol]
   Genes: SLC7A6
   Evidence: PMID 14770309, 14770310

444. HMR_5848
   arginine [cytosol] + methionine [extracellular] + Na+ [extracellular] -> arginine [extracellular] + methionine [cytosol] + Na+ [cytosol]
   Genes: SLC7A6
   Evidence: PMID 14770309, 14770310

445. HMR_5849
   methionine [extracellular] + Na+ [extracellular] + ornithine [cytosol] -> methionine [cytosol] + Na+ [cytosol] + ornithine [extracellular]
   Genes: SLC7A6
   Evidence: PMID 14770309, 14770310

446. HMR_5850
   histidine [cytosol] + methionine [extracellular] + Na+ [extracellular] -> histidine [extracellular] + methionine [cytosol] + Na+ [cytosol]
   Genes: SLC7A6
   Evidence: PMID 14770309, 14770310

447. HMR_5851
   citrulline [cytosol] + methionine [extracellular] + Na+ [extracellular] -> citrulline [extracellular] + methionine [cytosol] + Na+ [cytosol]
   Genes: SLC7A6
   Evidence: PMID 14770309, 14770310

448. HMR_9597
   chloride [extracellular] + methionine [extracellular] + 2 Na+ [extracellular] -> chloride [cytosol] + methionine [cytosol] + 2 Na+ [cytosol]
   Genes: SLC6A9 or SLC6A14

449. Transport of Methionine by Y+Lat1 Or Y+Lat2 with Symporter of H
   arginine [cytosol] + H+ [extracellular] + methionine [extracellular] -> arginine [extracellular] + H+ [cytosol] + methionine [cytosol]
   Genes: (SLC7A6 and SLC3A2) or (SLC7A7 and SLC3A2)
   Evidence: PMID 11546643, 18195088

450. HMR_5530
   threonine [cytosol] + tryptophan [extracellular] <-> threonine [extracellular] + tryptophan [cytosol]
   Genes: SLC7A5 or ABCA1
   Evidence: PMID 14770309, 14770310

451. HMR_5091
   threonine [extracellular] -> threonine [cytosol]
   Genes: SLC7A2 or SLC7A5 or SLC36A1 or SLC7A1 or SLC43A1 or SLC7A7 or SLC43A2
   Evidence: PMID 12930836, 16288981, 911815, 10049700, 10574970, 11389679, 11557028, 11564694, 12824232, 14574404

452. HMR_5547
   threonine [cytosol] + tyrosine [extracellular] <-> threonine [extracellular] + tyrosine [cytosol]
   Genes: SLC7A5
   Evidence: PMID 14770309, 14770310

453. HMR_5326
   Na+ [extracellular] + threonine [extracellular] -> Na+ [cytosol] + threonine [cytosol]
   Genes: SLC38A1 or SLC38A2 or SLC38A4 or SLC6A14
   Evidence: PMID 12845534, 10823827, 11452978, 15632147

454. HMR_5572
   threonine [cytosol] + valine [extracellular] <-> threonine [extracellular] + valine [cytosol]
   Genes: SLC7A5
   Evidence: PMID 14770309, 14770310

455. HMR_5785
   Na+ [extracellular] + serine [cytosol] + threonine [extracellular] -> Na+ [cytosol] + serine [extracellular] + threonine [cytosol]
   Genes: SLC7A6 or SLC1A5 or SLC1A4
   Evidence: PMID 14770309, 14770310

456. HMR_5643
   Na+ [extracellular] + serine [extracellular] + valine [cytosol] -> Na+ [cytosol] + serine [cytosol] + valine [extracellular]
   Genes: SLC7A6 or SLC7A5
   Evidence: PMID 14770309, 14770310

457. HMR_5770
   Na+ [extracellular] + serine [cytosol] + valine [extracellular] -> Na+ [cytosol] + serine [extracellular] + valine [cytosol]
   Genes: SLC7A6
   Evidence: PMID 14770309, 14770310

458. HMR_5644
   Na+ [extracellular] + serine [extracellular] + threonine [cytosol] -> Na+ [cytosol] + serine [cytosol] + threonine [extracellular]
   Genes: SLC7A6 or SLC1A5 or SLC1A4
   Evidence: PMID 14770309, 14770310

459. HMR_5787
   Na+ [extracellular] + threonine [extracellular] + tryptophan [cytosol] -> Na+ [cytosol] + threonine [cytosol] + tryptophan [extracellular]
   Genes: SLC7A6
   Evidence: PMID 14770309, 14770310

460. HMR_5674
   Na+ [extracellular] + threonine [cytosol] + tryptophan [extracellular] -> Na+ [cytosol] + threonine [extracellular] + tryptophan [cytosol]
   Genes: SLC7A6 or SLC7A5
   Evidence: PMID 14770309, 14770310

461. HMR_5788
   Na+ [extracellular] + phenylalanine [cytosol] + threonine [extracellular] -> Na+ [cytosol] + phenylalanine [extracellular] + threonine [cytosol]
   Genes: SLC7A6
   Evidence: PMID 14770309, 14770310

462. HMR_5682
   Na+ [extracellular] + phenylalanine [extracellular] + tryptophan [cytosol] -> Na+ [cytosol] + phenylalanine [cytosol] + tryptophan [extracellular]
   Genes: SLC7A6
   Evidence: PMID 14770309, 14770310

463. HMR_5667
   Na+ [extracellular] + phenylalanine [cytosol] + tryptophan [extracellular] -> Na+ [cytosol] + phenylalanine [extracellular] + tryptophan [cytosol]
   Genes: SLC7A6 or SLC7A5
   Evidence: PMID 14770309, 14770310

464. HMR_5683
   Na+ [extracellular] + phenylalanine [extracellular] + tyrosine [cytosol] -> Na+ [cytosol] + phenylalanine [cytosol] + tyrosine [extracellular]
   Genes: SLC7A6
   Evidence: PMID 14770309, 14770310

465. HMR_5698
   Na+ [extracellular] + phenylalanine [cytosol] + tyrosine [extracellular] -> Na+ [cytosol] + phenylalanine [extracellular] + tyrosine [cytosol]
   Genes: SLC7A6
   Evidence: PMID 14770309, 14770310

466. HMR_5686
   Na+ [extracellular] + phenylalanine [extracellular] + proline [cytosol] -> Na+ [cytosol] + phenylalanine [cytosol] + proline [extracellular]
   Genes: SLC7A6
   Evidence: PMID 14770309, 14770310

467. HMR_5743
   Na+ [extracellular] + phenylalanine [cytosol] + proline [extracellular] -> Na+ [cytosol] + phenylalanine [extracellular] + proline [cytosol]
   Genes: SLC7A6
   Evidence: PMID 14770309, 14770310

468. HMR_5688
   Na+ [extracellular] + phenylalanine [extracellular] + valine [cytosol] -> Na+ [cytosol] + phenylalanine [cytosol] + valine [extracellular]
   Genes: SLC7A6
   Evidence: PMID 14770309, 14770310

469. HMR_5773
   Na+ [extracellular] + phenylalanine [cytosol] + valine [extracellular] -> Na+ [cytosol] + phenylalanine [extracellular] + valine [cytosol]
   Genes: SLC7A6
   Evidence: PMID 14770309, 14770310

470. HMR_5689
   Na+ [extracellular] + phenylalanine [extracellular] + threonine [cytosol] -> Na+ [cytosol] + phenylalanine [cytosol] + threonine [extracellular]
   Genes: SLC7A6
   Evidence: PMID 14770309, 14770310

471. HMR_5789
   Na+ [extracellular] + threonine [extracellular] + tyrosine [cytosol] -> Na+ [cytosol] + threonine [cytosol] + tyrosine [extracellular]
   Genes: SLC7A6
   Evidence: PMID 14770309, 14770310

472. HMR_5704
   Na+ [extracellular] + threonine [cytosol] + tyrosine [extracellular] -> Na+ [cytosol] + threonine [extracellular] + tyrosine [cytosol]
   Genes: SLC7A6
   Evidence: PMID 14770309, 14770310

473. HMR_5792
   Na+ [extracellular] + proline [cytosol] + threonine [extracellular] -> Na+ [cytosol] + proline [extracellular] + threonine [cytosol]
   Genes: SLC7A6
   Evidence: PMID 14770309, 14770310

474. HMR_5742
   Na+ [extracellular] + proline [extracellular] + tryptophan [cytosol] -> Na+ [cytosol] + proline [cytosol] + tryptophan [extracellular]
   Genes: SLC7A6
   Evidence: PMID 14770309, 14770310

475. HMR_5671
   Na+ [extracellular] + proline [cytosol] + tryptophan [extracellular] -> Na+ [cytosol] + proline [extracellular] + tryptophan [cytosol]
   Genes: SLC7A6 or SLC7A5
   Evidence: PMID 14770309, 14770310

476. HMR_5744
   Na+ [extracellular] + proline [extracellular] + tyrosine [cytosol] -> Na+ [cytosol] + proline [cytosol] + tyrosine [extracellular]
   Genes: SLC7A6
   Evidence: PMID 14770309, 14770310

477. HMR_5701
   Na+ [extracellular] + proline [cytosol] + tyrosine [extracellular] -> Na+ [cytosol] + proline [extracellular] + tyrosine [cytosol]
   Genes: SLC7A6
   Evidence: PMID 14770309, 14770310

478. HMR_5748
   Na+ [extracellular] + proline [extracellular] + valine [cytosol] -> Na+ [cytosol] + proline [cytosol] + valine [extracellular]
   Genes: SLC7A6
   Evidence: PMID 14770309, 14770310

479. HMR_5777
   Na+ [extracellular] + proline [cytosol] + valine [extracellular] -> Na+ [cytosol] + proline [extracellular] + valine [cytosol]
   Genes: SLC7A6
   Evidence: PMID 14770309, 14770310

480. HMR_5749
   Na+ [extracellular] + proline [extracellular] + threonine [cytosol] -> Na+ [cytosol] + proline [cytosol] + threonine [extracellular]
   Genes: SLC7A6
   Evidence: PMID 14770309, 14770310

481. Transport of L-Proline   via Proton Symport, Reversible, Lysosomal, EC 1.14.11.2
   H+ [lysosome] + proline [lysosome] <-> H+ [cytosol] + proline [cytosol]
   Genes: SLC36A1
   Evidence: PMID 11390972, 11959859

482. Aspartate Intake by System Asct-1 Transporter
   aspartate [extracellular] + Na+ [extracellular] + proline [cytosol] -> aspartate [cytosol] + Na+ [cytosol] + proline [extracellular]
   Genes: SLC1A4
   Evidence: PMID 14502423, 11824937

483. HMR_3863
   3-sulfinoalanine [cytosol] + aspartate [mitochondria] <-> 3-sulfinoalanine [mitochondria] + aspartate [cytosol]
   Genes: SLC25A13 or SLC25A12

484. HMR 3864
   3-sulfinoalanine [mitochondria] + glutamate [cytosol] + H+ [inner mitochondria] -> 3-sulfinoalanine [cytosol] + glutamate [mitochondria] + H+ [mitochondria]
   Genes: SLC25A13 or SLC25A12

485. HMR_5877
   lysine [cytosol] + Na+ [extracellular] + proline [extracellular] -> lysine [extracellular] + Na+ [cytosol] + proline [cytosol]
   Genes: SLC7A6
   Evidence: PMID 14770309, 14770310

486. Glutamate Intake by System Asct-1 Transporter
   glutamate [extracellular] + Na+ [extracellular] + proline [cytosol] -> glutamate [cytosol] + Na+ [cytosol] + proline [extracellular]
   Genes: SLC1A4
   Evidence: PMID 14502423, 11824937

487. HMR_4931
   cystine [extracellular] + glutamate [cytosol] -> cystine [cytosol] + glutamate [extracellular]
   Genes: SLC7A11 and SLC3A2
   Evidence: PMID 14770309, 14770310

488. HMR_4932
   glutamate [extracellular] + H+ [extracellular] + K+ [cytosol] + 3 Na+ [extracellular] -> glutamate [cytosol] + H+ [cytosol] + K+ [extracellular] + 3 Na+ [cytosol]
   Genes: SLC1A3 or SLC1A1
   Evidence: PMID 14530974

489. HMR_3825
   aspartate [mitochondria] + glutamate [cytosol] + H+ [inner mitochondria] -> aspartate [cytosol] + glutamate [mitochondria] + H+ [mitochondria]
   Genes: SLC25A13 or SLC25A12
   Evidence: PMID 14598172, 18406340

490. HMR_5122
   glutamate [cytosol] + H+ [cytosol] -> glutamate [mitochondria] + H+ [mitochondria]
   Genes: SLC25A22
   Evidence: PMID 14598172, 8132483

491. HMR_5330
   glutamate [extracellular] + Na+ [extracellular] -> glutamate [cytosol] + Na+ [cytosol]
   Genes: SLC1A3 or SLC1A1 or SLC25A20
   Evidence: PMID 10823827

492. HMR_5878
   arginine [cytosol] + Na+ [extracellular] + proline [extracellular] -> arginine [extracellular] + Na+ [cytosol] + proline [cytosol]
   Genes: SLC7A6
   Evidence: PMID 14770309, 14770310

493. HMR_5879
   Na+ [extracellular] + ornithine [cytosol] + proline [extracellular] -> Na+ [cytosol] + ornithine [extracellular] + proline [cytosol]
   Genes: SLC7A6
   Evidence: PMID 14770309, 14770310

494. HMR_5880
   histidine [cytosol] + Na+ [extracellular] + proline [extracellular] -> histidine [extracellular] + Na+ [cytosol] + proline [cytosol]
   Genes: SLC7A6
   Evidence: PMID 14770309, 14770310

495. HMR_5881
   citrulline [cytosol] + Na+ [extracellular] + proline [extracellular] -> citrulline [extracellular] + Na+ [cytosol] + proline [cytosol]
   Genes: SLC7A6
   Evidence: PMID 14770309, 14770310

496. HMR_6373
   H+ [extracellular] + proline [extracellular] -> H+ [cytosol] + proline [cytosol]
   Genes: SLC36A1 or SLC36A4
   Evidence: PMID 12748860

497. HMR_5794
   Na+ [extracellular] + threonine [extracellular] + valine [cytosol] -> Na+ [cytosol] + threonine [cytosol] + valine [extracellular]
   Genes: SLC7A6
   Evidence: PMID 14770309, 14770310

498. HMR_5779
   Na+ [extracellular] + threonine [cytosol] + valine [extracellular] -> Na+ [cytosol] + threonine [extracellular] + valine [cytosol]
   Genes: SLC7A6
   Evidence: PMID 14770309, 14770310

499. HMR_5892
   lysine [cytosol] + Na+ [extracellular] + threonine [extracellular] -> lysine [extracellular] + Na+ [cytosol] + threonine [cytosol]
   Genes: SLC7A6
   Evidence: PMID 14770309, 14770310

500. HMR_5893
   arginine [cytosol] + Na+ [extracellular] + threonine [extracellular] -> arginine [extracellular] + Na+ [cytosol] + threonine [cytosol]
   Genes: SLC7A6
   Evidence: PMID 14770309, 14770310

501. HMR_5894
   Na+ [extracellular] + ornithine [cytosol] + threonine [extracellular] -> Na+ [cytosol] + ornithine [extracellular] + threonine [cytosol]
   Genes: SLC7A6
   Evidence: PMID 14770309, 14770310

502. HMR_5895
   histidine [cytosol] + Na+ [extracellular] + threonine [extracellular] -> histidine [extracellular] + Na+ [cytosol] + threonine [cytosol]
   Genes: SLC7A6
   Evidence: PMID 14770309, 14770310

503. HMR_5896
   citrulline [cytosol] + Na+ [extracellular] + threonine [extracellular] -> citrulline [extracellular] + Na+ [cytosol] + threonine [cytosol]
   Genes: SLC7A6
   Evidence: PMID 14770309, 14770310

504. HMR_5089
   valine [cytosol] <-> valine [extracellular]
   Genes: SLC7A2 or SLC7A5 or SLC36A1 or SLC7A1 or SLC43A1 or SLC7A7 or SLC43A2
   Evidence: PMID 12930836, 16288981, 911815, 10049700, 10574970, 11389679, 11557028, 11564694, 12824232, 14574404

505. HMR_5529
   tryptophan [cytosol] + valine [extracellular] <-> tryptophan [extracellular] + valine [cytosol]
   Genes: SLC7A5 or ABCA1
   Evidence: PMID 14770309, 14770310

506. HMR_5080
   tryptophan [cytosol] <-> tryptophan [extracellular]
   Genes: SLC7A2 or SLC7A5 or SLC36A1 or SLC7A1 or SLC43A1 or SLC7A7 or SLC43A2
   Evidence: PMID 12930836, 16288981, 911815, 10049700, 10574970, 11389679, 11557028, 11564694, 12824232, 14574404

507. HMR_5524
   tryptophan [cytosol] + tyrosine [extracellular] <-> tryptophan [extracellular] + tyrosine [cytosol]
   Genes: SLC7A5
   Evidence: PMID 14770309, 14770310

508. HMR_5668
   Na+ [extracellular] + tryptophan [extracellular] + tyrosine [cytosol] -> Na+ [cytosol] + tryptophan [cytosol] + tyrosine [extracellular]
   Genes: SLC7A6 or SLC7A5
   Evidence: PMID 14770309, 14770310

509. HMR_5697
   Na+ [extracellular] + tryptophan [cytosol] + tyrosine [extracellular] -> Na+ [cytosol] + tryptophan [extracellular] + tyrosine [cytosol]
   Genes: SLC7A6
   Evidence: PMID 14770309, 14770310

510. HMR_5673
   Na+ [extracellular] + tryptophan [extracellular] + valine [cytosol] -> Na+ [cytosol] + tryptophan [cytosol] + valine [extracellular]
   Genes: SLC7A6 or SLC7A5
   Evidence: PMID 14770309, 14770310

511. HMR_5772
   Na+ [extracellular] + tryptophan [cytosol] + valine [extracellular] -> Na+ [cytosol] + tryptophan [extracellular] + valine [cytosol]
   Genes: SLC7A6
   Evidence: PMID 14770309, 14770310

512. HMR_5852
   lysine [cytosol] + Na+ [extracellular] + tryptophan [extracellular] -> lysine [extracellular] + Na+ [cytosol] + tryptophan [cytosol]
   Genes: SLC7A6
   Evidence: PMID 14770309, 14770310

513. Transport of 3-Hydroxy-L-Kynurenine
   tryptophan [cytosol] + 3-hydroxy-L-kynurenine [extracellular] <-> 3-hydroxy-L-kynurenine [cytosol] + tryptophan [extracellular]
   Genes: SLC7A5

514. HMR_5853
   arginine [cytosol] + Na+ [extracellular] + tryptophan [extracellular] -> arginine [extracellular] + Na+ [cytosol] + tryptophan [cytosol]
   Genes: SLC7A6
   Evidence: PMID 14770309, 14770310